Streptomycin biosynthesis - Rhizobium rhizogenes K599
KEGG pathway aro00521
Organism: Rhizobium rhizogenes K599 (Prokaryotes > Bacteria > Alphaproteobacteria > Rhizobium)
Genes are placed on KEGG's reference pathway by orthology. The organism may not use every step.
Class: Metabolism > Biosynthesis of other secondary metabolites

Streptomycin is an aminocyclitol-aminoglycoside antibiotic produced by Streptomyces griseus. Streptomycin consists of aminocyclitol (streptidine), 6-deoxyhexose (streptose), and N-methyl-L-glucosamine moieties, which are formed by independent biosynthetic pathways. All of the moieties are derived from D-glucose. The streptidine moiety is synthesized via myo-inositol, which is then oxidized at C-1 and transaminated to give scyllo-inosamine. After phosphorylation, the compound is transamidinated by arginine. The same procedure is repeated at the C-3 position. The streptose moiety is made from D-glucose via a dTDP-glucose pathway. The exact biosynthetic route for the N-methyl-L-glucosamine moiety is unknown, though the biosynthetic gene cluster have been proposed.

## dTDP-L-Rha biosynthesis, Glc-1P => dTDP-L-Rha (module M00793, complete in this genome)
1) D-Glucose 1-phosphate => dTDP-glucose. dTTP + D-Glucose 1-phosphate <=> Diphosphate + dTDP-glucose (R02328, EC 2.7.7.24). Catalysed by glucose-1-phosphate thymidylyltransferase: rfbA (B0909_14545).
2) dTDP-glucose => dTDP-4-oxo-6-deoxy-D-glucose. dTDP-glucose <=> dTDP-4-oxo-6-deoxy-D-glucose + H2O (R06513, EC 4.2.1.46). Catalysed by dTDP-glucose 4,6-dehydratase: rfbB (B0909_14535).
3) dTDP-4-oxo-6-deoxy-D-glucose <=> dTDP-4-dehydro-beta-L-rhamnose (R06514, EC 5.1.3.13). Catalysed by dTDP-4-dehydrorhamnose 3,5-epimerase: rfbC (B0909_14530).
4) dTDP-4-dehydro-beta-L-rhamnose => dTDP-L-rhamnose. dTDP-L-rhamnose + NADP+ <=> dTDP-4-dehydro-beta-L-rhamnose + NADPH + H+ (R02777, EC 1.1.1.133). Catalysed by dTDP-4-dehydrorhamnose reductase: rfbD (B0909_14540).

## Further reactions
  D-Glucose 1-phosphate <=> D-Glucose 6-phosphate (R08639, EC 5.4.2.2). Catalysed by phosphoglucomutase: B0909_17390.
  1D-myo-Inositol 3-phosphate => myo-Inositol. 1D-myo-Inositol 3-phosphate + H2O <=> myo-Inositol + Orthophosphate (R01187, EC 3.1.3.25). Catalysed by myo-inositol-1(or 4)-monophosphatase: B0909_10015, B0909_14650, B0909_23310, B0909_19820, B0909_16275, B0909_16325.
  myo-Inositol => 2,4,6/3,5-Pentahydroxycyclohexanone. myo-Inositol + NAD+ <=> 2,4,6/3,5-Pentahydroxycyclohexanone + NADH + H+ (R01183, EC 1.1.1.18). Catalysed by myo-inositol 2-dehydrogenase / D-chiro-inositol 1-dehydrogenase: iolG (B0909_17700), B0909_14755, iolG (B0909_20160), iolG (B0909_16150).
  D-Glucose => D-Glucose 6-phosphate. ATP + D-Glucose <=> ADP + D-Glucose 6-phosphate (R00299, EC 2.7.1.2). Catalysed by glucokinase: B0909_12575.

## Modules complete in this genome
  dTDP-L-Rha biosynthesis, Glc-1P => dTDP-L-Rha (M00793)
